One subsystem of 1852390.3 (emmamglass/ProbioticsAndWomensHealth), a genome-scale metabolic model of Corynebacterium fournieri: 5 reactions and 7 genes.
The model file names no subsystems; reactions are grouped by the subsystem or pathway that their identifiers have in BiGG, VMH, KEGG or MetaCyc, so a group may be only a fragment of its pathway.
The model names genes by KEGG entries, such as sld:T261_0279. These are probably homologs, not this organism's own genes.

- 2-Chloroethanal + H2O + NAD ⇌ Chloroacetic acid + NADH + 2 H+ in the cytosol. Chloroacetaldehyde:NAD+ oxidoreductase (EC 1.2.1.-, 1.2.1.3), encoded by sld:T261_0279.
- Ethyne + H2O + ATP + H+ + Reducedferredoxin ⇌ Ethylene + ADP + Phosphate + Oxidizedferredoxin in the cytosol. Reduced Ferredoxin:Acetylene Oxidoreductase (Atp-Hydrolysing) (EC 1.18.6.1), encoded by geo:Geob_2455 or mfe:Mefer_1138.
- cis-3-Chloro-2-propene-1-ol + NAD ⇌ NADH + H+ + cis-3-Chloroallyl aldehyde in the cytosol. cis-3-Chloro-2-propene-1-ol:NAD+ oxidoreductase (EC 1.1.1.1), encoded by cgv:CGLAU_11110 or bthu:YBT1518_19075 or bww:bwei_1429.
- cis-3-Chloroallyl aldehyde + H2O → cis-3-Chloroacrylic acid + 3 H+ in the cytosol. rxn06890 (EC 1.2.1.3), encoded by sld:T261_0279.
- H2O + NAD + Formaldehyde ⇌ NADH + Formate + 2 H+ in the cytosol. Formaldehyde dehydrogenase (EC 1.2.1.46), encoded by malk:MalAC0309_0109.

Genes: sld:T261_0279, geo:Geob_2455, mfe:Mefer_1138, cgv:CGLAU_11110, bthu:YBT1518_19075, bww:bwei_1429, malk:MalAC0309_0109

Subsystem: Chloroalkane and chloroalkene degradation